One subsystem of AGORA2 Escherichia coli PA28, a genome-scale metabolic model of Escherichia coli PA28, version 2.01: 29 reactions and 28 genes.

- 2 isobutyryl-CoA(4-) + O2 → 2 2-Methylprop-2-enoyl-CoA + 2 Water in the cytosol. acyl-CoA dehydrogenase (Isobutiryl-CoA) (EC 1.3.8.1), encoded by ECPA28_RS23415. MetaNetX MNXR428.
- (R)-2,3-Dihydroxy-3-methylbutanoate → 3-methyl-2-oxobutanoate + Water in the cytosol. dihydroxy-acid dehydratase (2,3-dihydroxy-3-methylbutanoate) (EC 4.2.1.9), encoded by 1005501.3.4699.peg. MetaNetX MNXR68691.
- 3-Carboxy-3-hydroxy-4-methylpentanoate + Coenzyme A + proton ⇌ 3-methyl-2-oxobutanoate + Acetyl-CoA + Water in the cytosol. 3-methyl-2-oxobutanoate synthase (EC 2.3.3.13, 4.1.3.12), encoded by 1005501.3.199.peg. MetaNetX MNXR3135.
- 2-Oxoglutarate + L-valine ⇌ 3-methyl-2-oxobutanoate + L-glutamate in the cytosol. Valine Transaminase (EC 2.6.1.42, 2.6.1.6), encoded by 1005501.3.4698_18.peg. KEGG R01214; MetaNetX MNXR96230.
- Pyruvate + L-valine ⇌ 3-methyl-2-oxobutanoate + L-alanine in the cytosol. Valine-pyruvate aminotransferase, reversible (EC 2.6.1.66), encoded by 1005501.3.4434.peg. MetaNetX MNXR5342.
- 2-Oxoglutarate + L-isoleucine ⇌ 3-methyl-2-oxopentanoate + L-glutamate in the cytosol. Isoleucine Transaminase (EC 2.6.1.42), encoded by 1005501.3.4698_18.peg. Rhea 24804; KEGG R02199; MetaNetX MNXR96228.
- 3-methyl-2-oxopentanoate + Coenzyme A + Nicotinamide adenine dinucleotide → 2-methylbutanoyl-CoA(4-) + Carbon dioxide + Nicotinamide adenine dinucleotide - reduced in the cytosol. 2-oxoisovalerate dehydrogenase (acylating; 3-methyl-2-oxopentanoate) (EC 1.2.1.25), no gene assigned. MetaNetX MNXR79602.
- 2 2-methylbutanoyl-CoA(4-) + O2 → 2 2-methylcrotonoyl-CoA(4-) + 2 Water in the cytosol. (S)-2-methylbutanoyl-CoA:oxygen 2,3-oxidoreductase (EC 1.3.8.1), encoded by ECPA28_RS23415. MetaNetX MNXR79601.
- 2-Oxoglutarate + L-leucine ⇌ 4-methyl-2-oxopentanoate + L-glutamate in the cytosol. Leucine Transaminase (EC 2.6.1.42, 2.6.1.6, 2.6.1.67), encoded by 1005501.3.4698_18.peg. Rhea 18324; KEGG R01090; MetaNetX MNXR96229.
- 4-methyl-2-oxopentanoate + Coenzyme A + Nicotinamide adenine dinucleotide ⇌ Carbon dioxide + Isovaleryl-CoA + Nicotinamide adenine dinucleotide - reduced in the cytosol. 2-oxoisovalerate dehydrogenase (acylating; 4-methyl-2-oxopentaoate) (EC 1.2.1.25), no gene assigned. MetaNetX MNXR3955.
- 3-hydroxy-2-methylpropanoate + Nicotinamide adenine dinucleotide → 2-methyl-3-oxopropanoate + proton + Nicotinamide adenine dinucleotide - reduced in the cytosol. 3 hydroxyisobutyrate dehydrogenase (EC 1.1.1.31), encoded by ECPA28_RS02560 or ECPA28_RS10345. MetaNetX MNXR2960.
- D-erythro-3-Methylmalate + Nicotinamide adenine dinucleotide → 2-Oxobutanoate + Carbon dioxide + Nicotinamide adenine dinucleotide - reduced in the cytosol. (2R,3S)-3-methylmalate:NAD+ oxidoreductase, encoded by 1005501.3.198.peg.
- 2-Oxobutanoate + Hydroxy ethyl Thiamin diphosphate ⇌ (S)-2-Aceto-2-hydroxybutanoate + Thiamine diphosphate in the cytosol. (S)-2-Aceto-2-hydroxybutanoate pyruvate-lyase (carboxylating) (EC 2.2.1.6), encoded by 1005501.3.203_6.peg or 1005501.3.204_7.peg or 1005501.3.4607_7.peg or 1005501.3.4608_6.peg or 1005501.3.4696_6.peg or 1005501.3.4697_7.peg. MetaNetX MNXR79679.
- (S)-2-Aceto-2-hydroxybutanoate ⇌ (R)-3-Hydroxy-3-methyl-2-oxopentanoate in the cytosol. (S)-2-Aceto-2-hydroxybutanoate isomerase (EC 1.1.1.86, 5.4.99.3), encoded by ECPA28_RS02910. MetaNetX MNXR76597.
- (R)-2,3-Dihydroxy-3-methylpentanoate + Nicotinamide adenine dinucleotide phosphate ⇌ (R)-3-Hydroxy-3-methyl-2-oxopentanoate + proton + Nicotinamide adenine dinucleotide phosphate - reduced in the cytosol. (R)-2,3-Dihydroxy-3-methylpentanoate:NADP+ oxidoreductase (EC 1.1.1.86), encoded by ECPA28_RS02910. MetaNetX MNXR83171.
- (S)-2-Aceto-2-hydroxybutanoate + proton + Nicotinamide adenine dinucleotide phosphate - reduced ⇌ (R)-2,3-Dihydroxy-3-methylpentanoate + Nicotinamide adenine dinucleotide phosphate in the cytosol. ketol-acid reductoisomerase (2-Acetolactate) (EC 1.1.1.86), encoded by 1005501.3.4702.peg.
- (R)-2,3-Dihydroxy-3-methylpentanoate → 3-methyl-2-oxopentanoate + Water in the cytosol. Dihydroxy-acid dehydratase (2,3-dihydroxy-3-methylpentanoate) (EC 4.2.1.9), encoded by 1005501.3.4699.peg. MetaNetX MNXR79704.
- proton + Pyruvate + Thiamine diphosphate → Carbon dioxide + Hydroxy ethyl Thiamin diphosphate in the cytosol. pyruvatethiamin diphosphate acetaldehydetransferase (EC 2.2.1.6), encoded by ((ECPA28_RS02935 or ECPA28_RS24240 or ECPA28_RS03365) and (ECPA28_RS03360 or ECPA28_RS02940 or ECPA28_RS24245)) or ECPA28_RS24075. MetaNetX MNXR73600.
- (S)-2-Acetolactate + Thiamine diphosphate ⇌ Hydroxy ethyl Thiamin diphosphate + Pyruvate in the cytosol. 2-Acetolactate pyruvate-lyase (carboxylating) (EC 2.2.1.6), encoded by 1005501.3.203_6.peg or 1005501.3.204_7.peg or 1005501.3.4607_7.peg or 1005501.3.4608_6.peg or 1005501.3.4696_6.peg or 1005501.3.4697_7.peg. MetaNetX MNXR70454.
- S-Acetyldihydrolipoamide + Thiamine diphosphate → Hydroxy ethyl Thiamin diphosphate + lipoamide in the cytosol. Lipoamide synthase (EC 1.2.4.1), encoded by ECPA28_RS24075. MetaNetX MNXR79609.
- 3-Carboxy-2-hydroxy-4-methylpentanoate + Nicotinamide adenine dinucleotide ⇌ 3-Carboxy-4-methyl-2-oxopentanoate + proton + Nicotinamide adenine dinucleotide - reduced in the cytosol. 3-isopropylmalate dehydrogenase (EC 1.1.1.85), encoded by 1005501.3.198.peg. MetaNetX MNXR3132.
- 3-Carboxy-4-methyl-2-oxopentanoate + proton → 4-methyl-2-oxopentanoate + Carbon dioxide in the cytosol. 2-Oxo-4-methyl-3-carboxypentanoate decarboxylation (EC 1.1.1.85), no gene assigned. MetaNetX MNXR3962.
- 3-Carboxy-2-hydroxy-4-methylpentanoate ⇌ 2-Isopropylmaleate + Water in the cytosol. 3-isopropylmalate dehydratase (EC 4.2.1.33), encoded by 1005501.3.196_16.peg or 1005501.3.197_15.peg. MetaNetX MNXR3134.
- 2-Isopropylmaleate + Water ⇌ 3-Carboxy-3-hydroxy-4-methylpentanoate in the cytosol. 2-isopropylmalate hydratase (EC 4.2.1.33), encoded by 1005501.3.196_16.peg or 1005501.3.197_15.peg. MetaNetX MNXR3133.
- (R)-2,3-Dihydroxy-3-methylbutanoate + Nicotinamide adenine dinucleotide phosphate ⇌ (S)-2-Acetolactate + proton + Nicotinamide adenine dinucleotide phosphate - reduced in the cytosol. ketol-acid reductoisomerase (2,3-dihydroxy-3-methylbutanoate) (EC 1.1.1.86), encoded by 1005501.3.4702.peg. MetaNetX MNXR69294.
- (S)-2-Acetolactate ⇌ 2-Oxo-3-hydroxyisovalerate in the cytosol. (S)-2-Acetolactate isomerase (EC 5.4.99.3, 1.1.1.86), encoded by 1005501.3.4702.peg. MetaNetX MNXR74397.
- (R)-2,3-Dihydroxy-3-methylbutanoate + Nicotinamide adenine dinucleotide phosphate ⇌ 2-Oxo-3-hydroxyisovalerate + proton + Nicotinamide adenine dinucleotide phosphate - reduced in the cytosol. ketol-acid reductoisomerase (2,3-dihydroxy-3-methylbutanoate) (EC 1.1.1.86), encoded by 1005501.3.4702.peg. MetaNetX MNXR74267.
- 2-methylacetoacetyl-CoA(4-) + Coenzyme A → Acetyl-CoA + Propanoyl-CoA in the cytosol. 2-Methylacetyl-CoA thiolase (EC 2.3.1.16), encoded by ECPA28_RS02565 or ECPA28_RS10340. MetaNetX MNXR342.
- proton + (S)-methylmalonyl-CoA(5-) → Carbon dioxide + Propanoyl-CoA in the cytosol. Methylmalonyl Coenzyme A Decarboxylase (EC 4.1.1.9), encoded by ECPA28_RS07370. MetaNetX MNXR74464.

Subsystem: Valine, leucine, and isoleucine metabolism